Pantothenate and CoA biosynthesis - Halobacterium salinarum NRC-34001
KEGG pathway hanr00770
Organism: Halobacterium salinarum NRC-34001 (Prokaryotes > Archaea > Methanobacteriota > Halobacterium)
The steps and any description are KEGG's general ones. This genome's genes are matched to them by orthology.
Class: Metabolism > Metabolism of cofactors and vitamins

[Coenzyme A biosynthesis, archaea, 2-oxoisovalerate => 4-phosphopantoate => CoA (module M00914, complete in this genome)]
Step 1: 3-Methyl-2-oxobutanoic acid => 2-Dehydropantoate. 5,10-Methylenetetrahydrofolate + 3-Methyl-2-oxobutanoic acid + H2O <=> Tetrahydrofolate + 2-Dehydropantoate (R01226, EC 2.1.2.11). Catalysed by 3-methyl-2-oxobutanoate hydroxymethyltransferase: panB (LJ422_06015).
Step 2: 2-Dehydropantoate <=> (R)-Pantoate. (R)-Pantoate + NADP+ <=> 2-Dehydropantoate + NADPH + H+ (R02472, EC 1.1.1.169). Catalysed by 2-dehydropantoate 2-reductase: LJ422_03015.
Step 3: (R)-Pantoate => (R)-4-Phosphopantoate. ATP + (R)-Pantoate <=> ADP + (R)-4-Phosphopantoate (R09378, EC 2.7.1.169). Catalysed by pantoate kinase: LJ422_01140.
Step 4: (R)-4-Phosphopantoate => D-4'-Phosphopantothenate. ATP + (R)-4-Phosphopantoate + beta-Alanine <=> AMP + Diphosphate + D-4'-Phosphopantothenate (R09379, EC 6.3.2.36). Catalysed by 4-phosphopantoate---beta-alanine ligase: LJ422_01135.
Step 5: D-4'-Phosphopantothenate => (R)-4'-Phosphopantothenoyl-L-cysteine. CTP + D-4'-Phosphopantothenate + L-Cysteine <=> CMP + Diphosphate + (R)-4'-Phosphopantothenoyl-L-cysteine (R04231, EC 6.3.2.5). Catalysed by phosphopantothenoylcysteine decarboxylase / phosphopantothenate---cysteine ligase: coaBC (LJ422_02385).
Step 6: (R)-4'-Phosphopantothenoyl-L-cysteine => Pantetheine 4'-phosphate. (R)-4'-Phosphopantothenoyl-L-cysteine <=> Pantetheine 4'-phosphate + CO2 (R03269, EC 4.1.1.36). Catalysed by phosphopantothenoylcysteine decarboxylase / phosphopantothenate---cysteine ligase: coaBC.
Step 7: Pantetheine 4'-phosphate <=> Dephospho-CoA. ATP + Pantetheine 4'-phosphate <=> Diphosphate + Dephospho-CoA (R03035, EC 2.7.7.3). Catalysed by pantetheine-phosphate adenylyltransferase: LJ422_05685.
Step 8: Dephospho-CoA => CoA. GTP + Dephospho-CoA <=> GDP + CoA (R12608, EC 2.7.1.237). Catalysed by GTP-dependent dephospho-CoA kinase: LJ422_08240.

[Pantothenate biosynthesis, valine/L-aspartate => pantothenate (module M00119, partly present)]
Step 1: L-Valine <=> 3-Methyl-2-oxobutanoic acid. L-Valine + 2-Oxoglutarate <=> 3-Methyl-2-oxobutanoic acid + L-Glutamate (R01214, EC 2.6.1.42). Catalysed by branched-chain amino acid aminotransferase: LJ422_01640, LJ422_08530.
Step 2: 3-Methyl-2-oxobutanoic acid => 2-Dehydropantoate. Reaction R01226 (panB), as in step 1 of module M00914.
Step 3: 2-Dehydropantoate <=> (R)-Pantoate. Reaction R02472 (LJ422_03015), as in step 2 of module M00914.
Step 4: New starting compound: L-Aspartate => beta-Alanine. L-Aspartate <=> beta-Alanine + CO2 (R00489, EC 4.1.1.11). Catalysed by tyrosine decarboxylase / aspartate 1-decarboxylase: mfnA (LJ422_01425).
Step 5: (R)-Pantoate + beta-Alanine => Pantothenate. Reaction R02473. No gene is listed for this step.

[Further reactions]
- 3-Aminopropanal => beta-Alanine. 3-Aminopropanal + NAD+ + H2O <=> beta-Alanine + NADH + H+ (R00904, EC 1.2.1.3). Catalysed by aldehyde dehydrogenase (NAD+): LJ422_03185, LJ422_10175.

[Modules complete in this genome]
- Coenzyme A biosynthesis, archaea, 2-oxoisovalerate => 4-phosphopantoate => CoA (M00914)
